Pathway: Biosynthesis of secondary metabolites - Brevibacillus sedimenti (part 1 of 2)
KEGG pathway ased01110
Organism: Brevibacillus sedimenti (Prokaryotes > Bacteria > Bacilli > Brevibacillus)
The steps and any description are KEGG's general ones. This genome's genes are matched to them by orthology.
Only part of this genome's gene assignments is listed here.
Class: Pathway map

[Valine/isoleucine biosynthesis, pyruvate => valine / 2-oxobutanoate => isoleucine (module M00019, complete in this genome)]
1) Pyruvate <=> (S)-2-Acetolactate. (S)-2-Acetolactate + CO2 <=> 2 Pyruvate (R00226, EC 2.2.1.6). Catalysed by acetolactate synthase I/II/III large subunit: ilvB (IRT44_10715); acetolactate synthase I/III small subunit: ilvN (IRT44_10720).
2) (S)-2-Acetolactate <=> 3-Hydroxy-3-methyl-2-oxobutanoic acid (R05071, EC 1.1.1.86). Catalysed by ketol-acid reductoisomerase: ilvC (IRT44_10725).
3) 3-Hydroxy-3-methyl-2-oxobutanoic acid <=> (R)-2,3-Dihydroxy-3-methylbutanoate. (R)-2,3-Dihydroxy-3-methylbutanoate + NADP+ <=> 3-Hydroxy-3-methyl-2-oxobutanoic acid + NADPH + H+ (R04440, EC 1.1.1.86). Catalysed by ketol-acid reductoisomerase: ilvC.
* Alternative to steps 2-3: (S)-2-Acetolactate => (R)-2,3-Dihydroxy-3-methylbutanoate. (R)-2,3-Dihydroxy-3-methylbutanoate + NADP+ <=> (S)-2-Acetolactate + NADPH + H+ (R04439, EC 1.1.1.86). Catalysed by ketol-acid reductoisomerase: ilvC.
4) (R)-2,3-Dihydroxy-3-methylbutanoate <=> 3-Methyl-2-oxobutanoic acid. (R)-2,3-Dihydroxy-3-methylbutanoate <=> 3-Methyl-2-oxobutanoic acid + H2O (R04441, EC 4.2.1.9). Catalysed by dihydroxy-acid dehydratase: ilvD (IRT44_01015), IRT44_16610.
5) 3-Methyl-2-oxobutanoic acid <=> L-Valine. L-Valine + 2-Oxoglutarate <=> 3-Methyl-2-oxobutanoic acid + L-Glutamate (R01214, EC 2.6.1.42). Catalysed by branched-chain amino acid aminotransferase: IRT44_12170.
6) New starting compound: 2-Oxobutanoate <=> (S)-2-Aceto-2-hydroxybutanoate. Pyruvate + 2-Oxobutanoate <=> (S)-2-Aceto-2-hydroxybutanoate + CO2 (R08648, EC 2.2.1.6). Catalysed by acetolactate synthase I/II/III large subunit: ilvB; acetolactate synthase I/III small subunit: ilvN.
7) (S)-2-Aceto-2-hydroxybutanoate <=> (R)-3-Hydroxy-3-methyl-2-oxopentanoate (R05069, EC 1.1.1.86). Catalysed by ketol-acid reductoisomerase: ilvC.
8) (R)-3-Hydroxy-3-methyl-2-oxopentanoate <=> (R)-2,3-Dihydroxy-3-methylpentanoate. (R)-2,3-Dihydroxy-3-methylpentanoate + NADP+ <=> (R)-3-Hydroxy-3-methyl-2-oxopentanoate + NADPH + H+ (R05068, EC 1.1.1.86). Catalysed by ketol-acid reductoisomerase: ilvC.
9) (R)-2,3-Dihydroxy-3-methylpentanoate <=> (S)-3-Methyl-2-oxopentanoic acid. (R)-2,3-Dihydroxy-3-methylpentanoate <=> (S)-3-Methyl-2-oxopentanoic acid + H2O (R05070, EC 4.2.1.9). Catalysed by dihydroxy-acid dehydratase: ilvD, IRT44_16610.
10) (S)-3-Methyl-2-oxopentanoic acid <=> L-Isoleucine. L-Isoleucine + 2-Oxoglutarate <=> (S)-3-Methyl-2-oxopentanoic acid + L-Glutamate (R02199, EC 2.6.1.42). Catalysed by branched-chain amino acid aminotransferase: IRT44_12170.

[Lysine biosynthesis, DAP aminotransferase pathway, aspartate => lysine (module M00527, complete in this genome)]
1) L-Aspartate <=> 4-Phospho-L-aspartate. ATP + L-Aspartate <=> ADP + 4-Phospho-L-aspartate (R00480, EC 2.7.2.4). Catalysed by aspartate kinase: IRT44_10975, IRT44_15090, dapG (IRT44_16170).
2) 4-Phospho-L-aspartate <=> L-Aspartate 4-semialdehyde. L-Aspartate 4-semialdehyde + Orthophosphate + NADP+ <=> 4-Phospho-L-aspartate + NADPH + H+ (R02291, EC 1.2.1.11). Catalysed by aspartate-semialdehyde dehydrogenase: IRT44_16175.
3) L-Aspartate 4-semialdehyde <=> (2S,4S)-4-Hydroxy-2,3,4,5-tetrahydrodipicolinate. L-Aspartate 4-semialdehyde + Pyruvate <=> (2S,4S)-4-Hydroxy-2,3,4,5-tetrahydrodipicolinate + H2O (R10147, EC 4.3.3.7). Catalysed by 4-hydroxy-tetrahydrodipicolinate synthase: dapA (IRT44_16165).
4) (2S,4S)-4-Hydroxy-2,3,4,5-tetrahydrodipicolinate <=> 2,3,4,5-Tetrahydrodipicolinate. 2,3,4,5-Tetrahydrodipicolinate + NAD+ + H2O <=> (2S,4S)-4-Hydroxy-2,3,4,5-tetrahydrodipicolinate + NADH + H+ (R04198, EC 1.17.1.8). Catalysed by 4-hydroxy-tetrahydrodipicolinate reductase: IRT44_14555. Alternatively: 2,3,4,5-Tetrahydrodipicolinate + NADP+ + H2O <=> (2S,4S)-4-Hydroxy-2,3,4,5-tetrahydrodipicolinate + NADPH + H+ (R04199, EC 1.17.1.8). Catalysed by 4-hydroxy-tetrahydrodipicolinate reductase: IRT44_14555.
5) 2,3,4,5-Tetrahydrodipicolinate <=> LL-2,6-Diaminoheptanedioate. LL-2,6-Diaminoheptanedioate + 2-Oxoglutarate <=> 2,3,4,5-Tetrahydrodipicolinate + L-Glutamate + H2O (R07613, EC 2.6.1.83). Catalysed by LL-diaminopimelate aminotransferase: IRT44_02405.
6) LL-2,6-Diaminoheptanedioate <=> meso-2,6-Diaminoheptanedioate (R02735, EC 5.1.1.7). Catalysed by diaminopimelate epimerase: IRT44_00545.
7) meso-2,6-Diaminoheptanedioate <=> L-Lysine. meso-2,6-Diaminoheptanedioate <=> L-Lysine + CO2 (R00451, EC 4.1.1.20). Catalysed by diaminopimelate decarboxylase: lysA (IRT44_14075).

[Shikimate pathway, phosphoenolpyruvate + erythrose-4P => chorismate (module M00022, complete in this genome)]
1) Phosphoenolpyruvate + D-Erythrose 4-phosphate <=> 2-Dehydro-3-deoxy-D-arabino-heptonate 7-phosphate. Phosphoenolpyruvate + D-Erythrose 4-phosphate + H2O <=> 2-Dehydro-3-deoxy-D-arabino-heptonate 7-phosphate + Orthophosphate (R01826, EC 2.5.1.54). Catalysed by 3-deoxy-7-phosphoheptulonate synthase / chorismate mutase: IRT44_00745.
2) 2-Dehydro-3-deoxy-D-arabino-heptonate 7-phosphate <=> 3-Dehydroquinate. 2-Dehydro-3-deoxy-D-arabino-heptonate 7-phosphate <=> 3-Dehydroquinate + Orthophosphate (R03083, EC 4.2.3.4). Catalysed by 3-dehydroquinate synthase: aroB (IRT44_14420).
3) 3-Dehydroquinate <=> 3-Dehydroshikimate. 3-Dehydroquinate <=> 3-Dehydroshikimate + H2O (R03084, EC 4.2.1.10). Catalysed by 3-dehydroquinate dehydratase II: aroQ (IRT44_13640).
4) 3-Dehydroshikimate <=> Shikimate. Shikimate + NADP+ <=> 3-Dehydroshikimate + NADPH + H+ (R02413, EC 1.1.1.25). Catalysed by shikimate dehydrogenase: IRT44_12225.
5) Shikimate <=> Shikimate 3-phosphate. ATP + Shikimate <=> ADP + Shikimate 3-phosphate (R02412, EC 2.7.1.71). Catalysed by shikimate kinase: IRT44_13525.
6) Shikimate 3-phosphate <=> 5-O-(1-Carboxyvinyl)-3-phosphoshikimate. Phosphoenolpyruvate + Shikimate 3-phosphate <=> Orthophosphate + 5-O-(1-Carboxyvinyl)-3-phosphoshikimate (R03460, EC 2.5.1.19). Catalysed by 3-phosphoshikimate 1-carboxyvinyltransferase: aroA (IRT44_14470).
7) 5-O-(1-Carboxyvinyl)-3-phosphoshikimate <=> Chorismate. 5-O-(1-Carboxyvinyl)-3-phosphoshikimate <=> Chorismate + Orthophosphate (R01714, EC 4.2.3.5). Catalysed by chorismate synthase: aroC (IRT44_14415).

[Glyoxylate cycle (module M00012, complete in this genome)]
1) Acetyl-CoA + Oxaloacetate <=> Citrate. Citrate + CoA <=> Acetyl-CoA + H2O + Oxaloacetate (R00351, EC 2.3.3.1). Catalysed by citrate synthase: IRT44_07090.
2) Citrate <=> cis-Aconitate. Citrate <=> cis-Aconitate + H2O (R01325, EC 4.2.1.3). Catalysed by aconitate hydratase: acnA (IRT44_00880).
3) cis-Aconitate <=> Isocitrate. Isocitrate <=> cis-Aconitate + H2O (R01900, EC 4.2.1.3). Catalysed by aconitate hydratase: acnA.
4) Isocitrate <=> Glyoxylate. Isocitrate <=> Succinate + Glyoxylate (R00479, EC 4.1.3.1). Catalysed by isocitrate/methylisocitrate lyase: aceA (IRT44_05350).
5) Acetyl-CoA + Glyoxylate <=> (S)-Malate. (S)-Malate + CoA <=> Acetyl-CoA + H2O + Glyoxylate (R00472, EC 2.3.3.9). Catalysed by malate synthase: aceB (IRT44_05345), aceB (IRT44_16770).
6) (S)-Malate <=> Oxaloacetate. (S)-Malate + NAD+ <=> Oxaloacetate + NADH + H+ (R00342, EC 1.1.1.37). Catalysed by malate dehydrogenase: mdh (IRT44_10395).

[Threonine biosynthesis, aspartate => homoserine => threonine (module M00018, complete in this genome)]
1) L-Aspartate <=> 4-Phospho-L-aspartate. Reaction R00480 (IRT44_10975, IRT44_15090, dapG), as in step 1 of module M00527.
2) 4-Phospho-L-aspartate <=> L-Aspartate 4-semialdehyde. Reaction R02291 (IRT44_16175), as in step 2 of module M00527.
3) L-Aspartate 4-semialdehyde <=> L-Homoserine. L-Homoserine + NAD+ <=> L-Aspartate 4-semialdehyde + NADH + H+ (R01773, EC 1.1.1.3). Catalysed by homoserine dehydrogenase: IRT44_11655, IRT44_18160. Alternatively: L-Homoserine + NADP+ <=> L-Aspartate 4-semialdehyde + NADPH + H+ (R01775, EC 1.1.1.3). Catalysed by homoserine dehydrogenase: IRT44_11655, IRT44_18160.
4) L-Homoserine <=> O-Phospho-L-homoserine. ATP + L-Homoserine <=> ADP + O-Phospho-L-homoserine (R01771, EC 2.7.1.39). Catalysed by homoserine kinase: IRT44_11665.
5) O-Phospho-L-homoserine <=> L-Threonine. O-Phospho-L-homoserine + H2O <=> L-Threonine + Orthophosphate (R01466, EC 4.2.3.1). Catalysed by threonine synthase: IRT44_11660.

[Pantothenate biosynthesis, valine/L-aspartate => pantothenate (module M00119, complete in this genome)]
1) L-Valine <=> 3-Methyl-2-oxobutanoic acid. Reaction R01214 (IRT44_12170), as in step 5 of module M00019.
2) 3-Methyl-2-oxobutanoic acid <=> 2-Dehydropantoate. 5,10-Methylenetetrahydrofolate + 3-Methyl-2-oxobutanoic acid + H2O <=> Tetrahydrofolate + 2-Dehydropantoate (R01226, EC 2.1.2.11). Catalysed by 3-methyl-2-oxobutanoate hydroxymethyltransferase: panB (IRT44_14585).
3) 2-Dehydropantoate <=> (R)-Pantoate. (R)-Pantoate + NADP+ <=> 2-Dehydropantoate + NADPH + H+ (R02472, EC 1.1.1.169). Catalysed by 2-dehydropantoate 2-reductase: panE (IRT44_02605), IRT44_08240, IRT44_18540.
4) New starting compound: L-Aspartate <=> beta-Alanine. L-Aspartate <=> beta-Alanine + CO2 (R00489, EC 4.1.1.11). Catalysed by aspartate 1-decarboxylase: IRT44_14595.
5) (R)-Pantoate + beta-Alanine <=> Pantothenate. ATP + (R)-Pantoate + beta-Alanine <=> AMP + Diphosphate + Pantothenate (R02473, EC 6.3.2.1). Catalysed by pantoate--beta-alanine ligase: IRT44_14590.

[Leucine biosynthesis, 2-oxoisovalerate => 2-oxoisocaproate (module M00432, complete in this genome)]
1) 3-Methyl-2-oxobutanoic acid + Acetyl-CoA <=> alpha-Isopropylmalate. alpha-Isopropylmalate + CoA <=> Acetyl-CoA + 3-Methyl-2-oxobutanoic acid + H2O (R01213, EC 2.3.3.13). Catalysed by 2-isopropylmalate synthase: IRT44_01300, IRT44_10730.
2) alpha-Isopropylmalate <=> (2R,3S)-3-Isopropylmalate. alpha-Isopropylmalate <=> 2-Isopropylmaleate + H2O (R03968, EC 4.2.1.33). Catalysed by 3-isopropylmalate/(R)-2-methylmalate dehydratase large subunit: leuC (IRT44_14735); 3-isopropylmalate/(R)-2-methylmalate dehydratase small subunit: leuD (IRT44_14730). Then: (2R,3S)-3-Isopropylmalate <=> 2-Isopropylmaleate + H2O (R04001, EC 4.2.1.33). Catalysed by 3-isopropylmalate/(R)-2-methylmalate dehydratase large subunit: leuC; 3-isopropylmalate/(R)-2-methylmalate dehydratase small subunit: leuD.
3) (2R,3S)-3-Isopropylmalate => 4-Methyl-2-oxopentanoate. (2R,3S)-3-Isopropylmalate + NAD+ <=> (2S)-2-Isopropyl-3-oxosuccinate + NADH + H+ (R04426, EC 1.1.1.85). Catalysed by 3-isopropylmalate dehydrogenase: leuB (IRT44_10735). Then: 4-Methyl-2-oxopentanoate + CO2 <=> (2S)-2-Isopropyl-3-oxosuccinate (R01652). Non-enzymatic.

[C10-C20 isoprenoid biosynthesis, bacteria (module M00364, complete in this genome)]
1) Dimethylallyl diphosphate + Isopentenyl diphosphate <=> Geranyl diphosphate. Dimethylallyl diphosphate + Isopentenyl diphosphate <=> Diphosphate + Geranyl diphosphate (R01658, EC 2.5.1.1). Catalysed by geranylgeranyl diphosphate synthase, type II: IRT44_13770.
2) Geranyl diphosphate + Isopentenyl diphosphate <=> trans,trans-Farnesyl diphosphate. Geranyl diphosphate + Isopentenyl diphosphate <=> Diphosphate + trans,trans-Farnesyl diphosphate (R02003, EC 2.5.1.10). Catalysed by geranylgeranyl diphosphate synthase, type II: IRT44_13770.
3) trans,trans-Farnesyl diphosphate + Isopentenyl diphosphate <=> Geranylgeranyl diphosphate. trans,trans-Farnesyl diphosphate + Isopentenyl diphosphate <=> Diphosphate + Geranylgeranyl diphosphate (R02061, EC 2.5.1.29). Catalysed by geranylgeranyl diphosphate synthase, type II: IRT44_13770.

[Cysteine biosynthesis, serine => cysteine (module M00021, complete in this genome)]
1) L-Serine <=> O-Acetyl-L-serine. L-Serine + Acetyl-CoA <=> O-Acetyl-L-serine + CoA (R00586, EC 2.3.1.30). Catalysed by serine O-acetyltransferase: cysE (IRT44_06185).
2) O-Acetyl-L-serine + Hydrogen sulfide <=> L-Cysteine. O-Acetyl-L-serine + Hydrogen sulfide <=> L-Cysteine + Acetate (R00897, EC 2.5.1.47). Catalysed by cysteine synthase: cysK (IRT44_06025), cysK (IRT44_11070).

[Histidine biosynthesis, PRPP => histidine (module M00026, partly present)]
1) 5-Phospho-alpha-D-ribose 1-diphosphate <=> 1-(5-Phospho-D-ribosyl)-ATP. 1-(5-Phospho-D-ribosyl)-ATP + Diphosphate <=> ATP + 5-Phospho-alpha-D-ribose 1-diphosphate (R01071, EC 2.4.2.17). Catalysed by ATP phosphoribosyltransferase: IRT44_03440.
2) 1-(5-Phospho-D-ribosyl)-ATP <=> Phosphoribosyl-AMP. 1-(5-Phospho-D-ribosyl)-ATP + H2O <=> Phosphoribosyl-AMP + Diphosphate (R04035, EC 3.6.1.31). Catalysed by phosphoribosyl-AMP cyclohydrolase / phosphoribosyl-ATP pyrophosphohydrolase: IRT44_03410.
3) Phosphoribosyl-AMP <=> 5-(5-Phospho-D-ribosylaminoformimino)-1-(5-phosphoribosyl)-imidazole-4-carboxamide. Phosphoribosyl-AMP + H2O <=> 5-(5-Phospho-D-ribosylaminoformimino)-1-(5-phosphoribosyl)-imidazole-4-carboxamide (R04037, EC 3.5.4.19). Catalysed by phosphoribosyl-AMP cyclohydrolase / phosphoribosyl-ATP pyrophosphohydrolase: IRT44_03410.
4) 5-(5-Phospho-D-ribosylaminoformimino)-1-(5-phosphoribosyl)-imidazole-4-carboxamide <=> N-(5'-Phospho-D-1'-ribulosylformimino)-5-amino-1-(5''-phospho-D-ribosyl)-4-imidazolecarboxamide (R04640, EC 5.3.1.16). Catalysed by phosphoribosylformimino-5-aminoimidazole carboxamide ribotide isomerase: hisA (IRT44_03420).
5) N-(5'-Phospho-D-1'-ribulosylformimino)-5-amino-1-(5''-phospho-D-ribosyl)-4-imidazolecarboxamide <=> D-erythro-1-(Imidazol-4-yl)glycerol 3-phosphate. N-(5'-Phospho-D-1'-ribulosylformimino)-5-amino-1-(5''-phospho-D-ribosyl)-4-imidazolecarboxamide + L-Glutamine <=> D-erythro-1-(Imidazol-4-yl)glycerol 3-phosphate + 1-(5'-Phosphoribosyl)-5-amino-4-imidazolecarboxamide + L-Glutamate (R04558, EC 4.3.2.10). Catalysed by imidazole glycerol-phosphate synthase subunit HisF: hisF (IRT44_03415); imidazole glycerol-phosphate synthase subunit HisH: hisH (IRT44_03425).
6) D-erythro-1-(Imidazol-4-yl)glycerol 3-phosphate <=> 3-(Imidazol-4-yl)-2-oxopropyl phosphate. D-erythro-1-(Imidazol-4-yl)glycerol 3-phosphate <=> 3-(Imidazol-4-yl)-2-oxopropyl phosphate + H2O (R03457, EC 4.2.1.19). Catalysed by imidazoleglycerol-phosphate dehydratase: hisB (IRT44_03430).
7) 3-(Imidazol-4-yl)-2-oxopropyl phosphate <=> L-Histidinol phosphate. L-Histidinol phosphate + 2-Oxoglutarate <=> 3-(Imidazol-4-yl)-2-oxopropyl phosphate + L-Glutamate (R03243, EC 2.6.1.9). Catalysed by histidinol-phosphate aminotransferase: IRT44_14460.
8) L-Histidinol phosphate <=> L-Histidinol. Reaction R03013.
9) L-Histidinol <=> L-Histidinal. L-Histidinol + NAD+ <=> L-Histidinal + NADH + H+ (R03012, EC 1.1.1.23). Catalysed by histidinol dehydrogenase: hisD (IRT44_03435).
10) L-Histidinal <=> L-Histidine. L-Histidinal + H2O + NAD+ <=> L-Histidine + NADH + H+ (R01163, EC 1.1.1.23). Catalysed by histidinol dehydrogenase: hisD.

[Heme biosynthesis, plants and bacteria, glutamate => heme (module M00121, partly present)]
1) L-Glutamate <=> L-Glutamyl-tRNA(Glu). Reaction R05578.
2) L-Glutamyl-tRNA(Glu) <=> (S)-4-Amino-5-oxopentanoate. L-Glutamyl-tRNA(Glu) + NADPH + H+ <=> (S)-4-Amino-5-oxopentanoate + tRNA(Glu) + NADP+ (R04109, EC 1.2.1.70). Catalysed by glutamyl-tRNA reductase: IRT44_11375.
3) (S)-4-Amino-5-oxopentanoate <=> 5-Aminolevulinate. 5-Aminolevulinate <=> (S)-4-Amino-5-oxopentanoate (R02272, EC 5.4.3.8). Catalysed by glutamate-1-semialdehyde 2,1-aminomutase: IRT44_09070, hemL (IRT44_11400).
4) 5-Aminolevulinate <=> Porphobilinogen. 2 5-Aminolevulinate <=> Porphobilinogen + 2 H2O (R00036, EC 4.2.1.24). Catalysed by porphobilinogen synthase: hemB (IRT44_11395).
5) Porphobilinogen <=> Hydroxymethylbilane. 4 Porphobilinogen + H2O <=> Hydroxymethylbilane + 4 Ammonia (R00084, EC 2.5.1.61). Catalysed by hydroxymethylbilane synthase: hemC (IRT44_11385).
6) Hydroxymethylbilane <=> Uroporphyrinogen III. Hydroxymethylbilane <=> Uroporphyrinogen III + H2O (R03165, EC 4.2.1.75). Catalysed by uroporphyrinogen III methyltransferase / synthase: cobA (IRT44_00980), IRT44_11390.
7) Uroporphyrinogen III <=> Coproporphyrinogen III. Uroporphyrinogen III <=> Coproporphyrinogen III + 4 CO2 (R03197, EC 4.1.1.37). Catalysed by uroporphyrinogen decarboxylase: hemE (IRT44_11450).
8) Coproporphyrinogen III <=> Protoporphyrinogen IX. Coproporphyrinogen III + 2 S-Adenosyl-L-methionine <=> Protoporphyrinogen IX + 2 CO2 + 2 L-Methionine + 2 5'-Deoxyadenosine (R06895, EC 1.3.98.3). Catalysed by oxygen-independent coproporphyrinogen III oxidase: IRT44_11835.
9) Protoporphyrinogen IX <=> Protoporphyrin. Protoporphyrinogen IX + 3 Oxygen <=> Protoporphyrin + 3 Hydrogen peroxide (R03222, EC 1.3.3.4). Catalysed by protoporphyrinogen/coproporphyrinogen III oxidase: hemY (IRT44_11460).
10) Protoporphyrin <=> Heme. Protoporphyrin + Fe2+ <=> Heme + 2 H+ (R00310, EC 4.98.1.1). Catalysed by protoporphyrin/coproporphyrin ferrochelatase: hemH (IRT44_11455).

[Riboflavin biosynthesis, plants and bacteria, GTP => riboflavin/FMN/FAD (module M00125, partly present)]
1) GTP <=> 2,5-Diamino-6-(5-phospho-D-ribosylamino)pyrimidin-4(3H)-one. GTP + 4 H2O <=> Formate + 2,5-Diamino-6-(5-phospho-D-ribosylamino)pyrimidin-4(3H)-one + 2 Orthophosphate (R00425, EC 3.5.4.25). Catalysed by 3,4-dihydroxy 2-butanone 4-phosphate synthase / GTP cyclohydrolase II: IRT44_02140.
2) 2,5-Diamino-6-(5-phospho-D-ribosylamino)pyrimidin-4(3H)-one <=> 5-Amino-6-(5'-phosphoribosylamino)uracil. 2,5-Diamino-6-(5-phospho-D-ribosylamino)pyrimidin-4(3H)-one + H2O <=> 5-Amino-6-(5'-phosphoribosylamino)uracil + Ammonia (R03459, EC 3.5.4.26). Catalysed by diaminohydroxyphosphoribosylaminopyrimidine deaminase / 5-amino-6-(5-phosphoribosylamino)uracil reductase: ribD (IRT44_02150).
3) 5-Amino-6-(5'-phosphoribosylamino)uracil <=> 5-Amino-6-(5'-phospho-D-ribitylamino)uracil. 5-Amino-6-(5'-phospho-D-ribitylamino)uracil + NADP+ <=> 5-Amino-6-(5'-phosphoribosylamino)uracil + NADPH + H+ (R03458, EC 1.1.1.193). Catalysed by diaminohydroxyphosphoribosylaminopyrimidine deaminase / 5-amino-6-(5-phosphoribosylamino)uracil reductase: ribD.
4) 5-Amino-6-(5'-phospho-D-ribitylamino)uracil <=> 5-Amino-6-(1-D-ribitylamino)uracil. Reaction R07280.
5) New starting compound: D-Ribulose 5-phosphate <=> L-3,4-Dihydroxybutan-2-one 4-phosphate. D-Ribulose 5-phosphate <=> L-3,4-Dihydroxybutan-2-one 4-phosphate + Formate (R07281, EC 4.1.99.12). Catalysed by 3,4-dihydroxy 2-butanone 4-phosphate synthase / GTP cyclohydrolase II: IRT44_02140.
6) 5-Amino-6-(1-D-ribitylamino)uracil + L-3,4-Dihydroxybutan-2-one 4-phosphate <=> 6,7-Dimethyl-8-(D-ribityl)lumazine. 5-Amino-6-(1-D-ribitylamino)uracil + L-3,4-Dihydroxybutan-2-one 4-phosphate <=> 6,7-Dimethyl-8-(D-ribityl)lumazine + 2 H2O + Orthophosphate (R04457, EC 2.5.1.78). Catalysed by 6,7-dimethyl-8-ribityllumazine synthase: IRT44_02135.
7) 6,7-Dimethyl-8-(D-ribityl)lumazine <=> Riboflavin. 2 6,7-Dimethyl-8-(D-ribityl)lumazine <=> Riboflavin + 5-Amino-6-(1-D-ribitylamino)uracil (R00066, EC 2.5.1.9). Catalysed by riboflavin synthase: IRT44_02145.
8) Riboflavin <=> FMN. ATP + Riboflavin <=> ADP + FMN (R00549, EC 2.7.1.26). Catalysed by riboflavin kinase / FMN adenylyltransferase: IRT44_16215.
9) FMN <=> FAD. ATP + FMN <=> Diphosphate + FAD (R00161, EC 2.7.7.2). Catalysed by riboflavin kinase / FMN adenylyltransferase: IRT44_16215.

[C5 isoprenoid biosynthesis, non-mevalonate pathway (module M00096, partly present)]
1) D-Glyceraldehyde 3-phosphate + Pyruvate <=> 1-Deoxy-D-xylulose 5-phosphate. Pyruvate + D-Glyceraldehyde 3-phosphate <=> 1-Deoxy-D-xylulose 5-phosphate + CO2 (R05636, EC 2.2.1.7). Catalysed by 1-deoxy-D-xylulose-5-phosphate synthase: IRT44_13775.
2) 1-Deoxy-D-xylulose 5-phosphate <=> 2-C-Methyl-D-erythritol 4-phosphate. 2-C-Methyl-D-erythritol 4-phosphate + NADP+ <=> 1-Deoxy-D-xylulose 5-phosphate + NADPH + H+ (R05688, EC 1.1.1.267). Catalysed by 1-deoxy-D-xylulose-5-phosphate reductoisomerase: IRT44_16285.
3) 2-C-Methyl-D-erythritol 4-phosphate <=> 4-(Cytidine 5'-diphospho)-2-C-methyl-D-erythritol. 2-C-Methyl-D-erythritol 4-phosphate + CTP <=> 4-(Cytidine 5'-diphospho)-2-C-methyl-D-erythritol + Diphosphate (R05633, EC 2.7.7.60). Catalysed by 2-C-methyl-D-erythritol 4-phosphate cytidylyltransferase: ispD (IRT44_06170).
4) 4-(Cytidine 5'-diphospho)-2-C-methyl-D-erythritol <=> 2-Phospho-4-(cytidine 5'-diphospho)-2-C-methyl-D-erythritol. 4-(Cytidine 5'-diphospho)-2-C-methyl-D-erythritol + ATP <=> 2-Phospho-4-(cytidine 5'-diphospho)-2-C-methyl-D-erythritol + ADP (R05634, EC 2.7.1.148). Catalysed by 4-diphosphocytidyl-2-C-methyl-D-erythritol kinase: IRT44_05645.
5) 2-Phospho-4-(cytidine 5'-diphospho)-2-C-methyl-D-erythritol <=> 2-C-Methyl-D-erythritol 2,4-cyclodiphosphate. 2-Phospho-4-(cytidine 5'-diphospho)-2-C-methyl-D-erythritol <=> 2-C-Methyl-D-erythritol 2,4-cyclodiphosphate + CMP (R05637, EC 4.6.1.12). Catalysed by 2-C-methyl-D-erythritol 2,4-cyclodiphosphate synthase: IRT44_06175.
6) 2-C-Methyl-D-erythritol 2,4-cyclodiphosphate <=> 1-Hydroxy-2-methyl-2-butenyl 4-diphosphate. 2-C-Methyl-D-erythritol 2,4-cyclodiphosphate + 2 Reduced ferredoxin <=> 1-Hydroxy-2-methyl-2-butenyl 4-diphosphate + H2O + 2 Oxidized ferredoxin (R08689, EC 1.17.7.1). Catalysed by (E)-4-hydroxy-3-methylbut-2-enyl-diphosphate synthase: ispG (IRT44_16275). Alternatively: 1-Hydroxy-2-methyl-2-butenyl 4-diphosphate + H2O + Oxidized flavodoxin <=> 2-C-Methyl-D-erythritol 2,4-cyclodiphosphate + Reduced flavodoxin (R10859, EC 1.17.7.3). Catalysed by (E)-4-hydroxy-3-methylbut-2-enyl-diphosphate synthase: ispG.
7) 1-Hydroxy-2-methyl-2-butenyl 4-diphosphate <=> Isopentenyl diphosphate. Reaction R05884.
8) Isopentenyl diphosphate <=> Dimethylallyl diphosphate (R01123, EC 5.3.3.2). Catalysed by isopentenyl-diphosphate Delta-isomerase: IRT44_14265.

[Siroheme biosynthesis, glutamyl-tRNA => siroheme (module M00846, partly present)]
1) L-Glutamyl-tRNA(Glu) <=> (S)-4-Amino-5-oxopentanoate. Reaction R04109 (IRT44_11375), as in step 2 of module M00121.
2) (S)-4-Amino-5-oxopentanoate <=> 5-Aminolevulinate. Reaction R02272 (IRT44_09070, hemL), as in step 3 of module M00121.
3) 5-Aminolevulinate <=> Porphobilinogen. Reaction R00036 (hemB), as in step 4 of module M00121.
4) Porphobilinogen <=> Hydroxymethylbilane. Reaction R00084 (hemC), as in step 5 of module M00121.
5) Hydroxymethylbilane <=> Uroporphyrinogen III. Reaction R03165 (cobA, IRT44_11390), as in step 6 of module M00121.
6) Uroporphyrinogen III <=> Precorrin 2. 2 S-Adenosyl-L-methionine + Uroporphyrinogen III <=> 2 S-Adenosyl-L-homocysteine + Precorrin 2 (R03194, EC 2.1.1.107). Catalysed by uroporphyrin-III C-methyltransferase: cobA (IRT44_09865); uroporphyrinogen III methyltransferase / synthase: cobA, IRT44_11390.
7) Precorrin 2 <=> Sirohydrochlorin. Precorrin 2 + NAD+ <=> Sirohydrochlorin + NADH + H+ (R03947, EC 1.3.1.76). Catalysed by precorrin-2 dehydrogenase: IRT44_09870.
8) Sirohydrochlorin <=> Siroheme. Reaction R02864.

[Tryptophan biosynthesis, chorismate => tryptophan (module M00023, partly present)]
1) Chorismate <=> Anthranilate. Chorismate + Ammonia <=> Anthranilate + Pyruvate + H2O (R00985, EC 4.1.3.27). Catalysed by anthranilate synthase component I: trpE (IRT44_14430). Alternatively: Chorismate + L-Glutamine <=> Anthranilate + Pyruvate + L-Glutamate (R00986, EC 4.1.3.27). Catalysed by anthranilate synthase component I: trpE.
2) Anthranilate <=> N-(5-Phospho-D-ribosyl)anthranilate. N-(5-Phospho-D-ribosyl)anthranilate + Diphosphate <=> Anthranilate + 5-Phospho-alpha-D-ribose 1-diphosphate (R01073, EC 2.4.2.18). Catalysed by anthranilate phosphoribosyltransferase: IRT44_09990, trpD (IRT44_14435).
3) N-(5-Phospho-D-ribosyl)anthranilate <=> 1-(2-Carboxyphenylamino)-1-deoxy-D-ribulose 5-phosphate (R03509, EC 5.3.1.24). Catalysed by phosphoribosylanthranilate isomerase: IRT44_14445.
4) 1-(2-Carboxyphenylamino)-1-deoxy-D-ribulose 5-phosphate <=> Indoleglycerol phosphate. 1-(2-Carboxyphenylamino)-1-deoxy-D-ribulose 5-phosphate <=> Indoleglycerol phosphate + CO2 + H2O (R03508, EC 4.1.1.48). Catalysed by indole-3-glycerol phosphate synthase: trpC (IRT44_14440).
5) Indoleglycerol phosphate <=> L-Tryptophan. L-Serine + Indoleglycerol phosphate <=> L-Tryptophan + D-Glyceraldehyde 3-phosphate + H2O (R02722, EC 4.2.1.20). Catalysed by tryptophan synthase alpha chain: IRT44_14455; tryptophan synthase beta chain: trpB (IRT44_14450).

[Ornithine-ammonia cycle (module M00978, partly present)]
1) Ammonia <=> L-Glutamine. ATP + L-Glutamate + Ammonia <=> ADP + Orthophosphate + L-Glutamine (R00253, EC 6.3.1.2). Catalysed by glutamine synthetase: glnA (IRT44_02610), IRT44_12950, glnA (IRT44_15900), IRT44_17440.
2) L-Glutamine <=> Carbamoyl phosphate. 2 ATP + L-Glutamine + HCO3- + H2O <=> 2 ADP + Orthophosphate + L-Glutamate + Carbamoyl phosphate (R00575, EC 6.3.5.5). Catalysed by carbamoyl-phosphate synthase large subunit: carB (IRT44_03560), carB (IRT44_18180); carbamoyl-phosphate synthase small subunit: IRT44_03565, carA (IRT44_18185).
3) Carbamoyl phosphate <=> L-Citrulline. Carbamoyl phosphate + L-Ornithine <=> Orthophosphate + L-Citrulline (R01398, EC 2.1.3.3). Catalysed by ornithine carbamoyltransferase: argF (IRT44_03555).
4) L-Citrulline <=> N-(L-Arginino)succinate. ATP + L-Citrulline + L-Aspartate <=> AMP + Diphosphate + N-(L-Arginino)succinate (R01954, EC 6.3.4.5). Catalysed by argininosuccinate synthase: IRT44_03535.
5) N-(L-Arginino)succinate <=> L-Arginine. N-(L-Arginino)succinate <=> Fumarate + L-Arginine (R01086, EC 4.3.2.1). Catalysed by argininosuccinate lyase: argH (IRT44_01625), argH (IRT44_03530).
6) L-Arginine <=> CO2 + Ammonia. Reaction R13308.

[Phenylalanine biosynthesis, chorismate => phenylpyruvate => phenylalanine (module M00024, partly present)]
1) Chorismate <=> Prephenate (R01715, EC 5.4.99.5). Catalysed by chorismate mutase: aroH (IRT44_14425); chorismate mutase: IRT44_11650; 3-deoxy-7-phosphoheptulonate synthase / chorismate mutase: IRT44_00745.
2) Prephenate <=> Phenylpyruvate. Prephenate <=> Phenylpyruvate + H2O + CO2 (R01373, EC 4.2.1.51). Catalysed by prephenate dehydratase: pheA (IRT44_11670).
3) Phenylpyruvate <=> L-Phenylalanine. L-Phenylalanine + 2-Oxoglutarate <=> Phenylpyruvate + L-Glutamate (R00694, EC 2.6.1.9). Catalysed by histidinol-phosphate aminotransferase: IRT44_14460.

[Further reactions]
* 3-Oxo-OPC8-CoA <=> OPC6-CoA. OPC6-CoA + Acetyl-CoA <=> CoA + 3-Oxo-OPC8-CoA (R07891, EC 2.3.1.16). Catalysed by acetyl-CoA acyltransferase: IRT44_02505.
* 3-Oxo-OPC6-CoA <=> OPC4-CoA. OPC4-CoA + Acetyl-CoA <=> CoA + 3-Oxo-OPC6-CoA (R07895, EC 2.3.1.16). Catalysed by acetyl-CoA acyltransferase: IRT44_02505.
* 3-Oxo-OPC4-CoA <=> (+)-7-Isojasmonic acid CoA. (+)-7-Isojasmonic acid CoA + Acetyl-CoA <=> CoA + 3-Oxo-OPC4-CoA (R07899, EC 2.3.1.16). Catalysed by acetyl-CoA acyltransferase: IRT44_02505.
* 15-cis-Phytoene <=> 15,9'-dicis-Phytofluene. 15-cis-Phytoene + Plastoquinone <=> 15,9'-dicis-Phytofluene + Plastoquinol (R09653, EC 1.3.5.5). Catalysed by 15-cis-phytoene desaturase: IRT44_12190.
* 15,9'-dicis-Phytofluene <=> 9,15,9'-tricis-zeta-Carotene. 15,9'-dicis-Phytofluene + Plastoquinone <=> 9,15,9'-tricis-zeta-Carotene + Plastoquinol (R09654, EC 1.3.5.5). Catalysed by 15-cis-phytoene desaturase: IRT44_12190.
* all-trans-Phytofluene <=> all-trans-zeta-Carotene. all-trans-Phytofluene + Acceptor <=> all-trans-zeta-Carotene + Reduced acceptor (R04787, EC 1.3.5.5). Catalysed by 15-cis-phytoene desaturase: IRT44_12190.
* Acetyl-CoA <=> Acetoacetyl-CoA. 2 Acetyl-CoA <=> CoA + Acetoacetyl-CoA (R00238, EC 2.3.1.16, 2.3.1.9). Catalysed by acetyl-CoA C-acetyltransferase: IRT44_04125, IRT44_04340, IRT44_10920; acetyl-CoA acyltransferase: IRT44_02505.
* trans-Anhydromevalonate 5-phosphate <=> Isopentenyl phosphate. trans-Anhydromevalonate 5-phosphate <=> Isopentenyl phosphate + CO2 (R12895, EC 4.1.1.126). Catalysed by flavin prenyltransferase: IRT44_14385.
* Chorismate <=> Isochorismate (R01717, EC 5.4.4.2). Catalysed by isochorismate synthase: dhbC (IRT44_08340).
* (1R,6R)-6-Hydroxy-2-succinylcyclohexa-2,4-diene-1-carboxylate <=> 2-Succinylbenzoate. 2-Succinylbenzoate + H2O <=> (1R,6R)-6-Hydroxy-2-succinylcyclohexa-2,4-diene-1-carboxylate (R04031, EC 4.2.1.113). Catalysed by o-succinylbenzoate synthase: menC (IRT44_01020).
* Glycolate + Oxygen <=> Glyoxylate + Hydrogen peroxide (R00475, EC 1.1.3.15). Catalysed by glycolate dehydrogenase FAD-binding subunit: IRT44_16760; glycolate dehydrogenase iron-sulfur subunit: IRT44_10625, IRT44_16755.
* Glyoxylate + L-Glutamate <=> 2-Oxoglutarate + Glycine. Glycine + 2-Oxoglutarate <=> Glyoxylate + L-Glutamate (R00372, EC 2.6.1.-). Catalysed by 2-aminoadipate transaminase: IRT44_00830.
* Glycine <=> L-Serine. 5,10-Methylenetetrahydrofolate + Glycine + H2O <=> Tetrahydrofolate + L-Serine (R00945, EC 2.1.2.1). Catalysed by glycine hydroxymethyltransferase: IRT44_04185.
* Hydroxypyruvate <=> D-Glycerate. D-Glycerate + NAD+ <=> Hydroxypyruvate + NADH + H+ (R01388, EC 1.1.1.26, 1.1.1.81). Catalysed by glyoxylate reductase: IRT44_02040; glyoxylate/hydroxypyruvate/2-ketogluconate reductase: IRT44_16650.
* Hydroxypyruvate <=> D-Glycerate. D-Glycerate + NADP+ <=> Hydroxypyruvate + NADPH + H+ (R01392, EC 1.1.1.79, 1.1.1.81). Catalysed by glyoxylate/hydroxypyruvate/2-ketogluconate reductase: IRT44_16650.
* Glycine <=> Ammonia. Glycine + Tetrahydrofolate + NAD+ <=> 5,10-Methylenetetrahydrofolate + Ammonia + CO2 + NADH + H+ (R01221, EC 1.4.1.27). Catalysed by glycine cleavage system P protein (glycine dehydrogenase) subunit 1: gcvPA (IRT44_13560); glycine cleavage system P protein (glycine dehydrogenase) subunit 2: gcvPB (IRT44_13565); dihydrolipoyl dehydrogenase: lpdA (IRT44_02670), lpdA (IRT44_13885), lpdA (IRT44_15815); glycine cleavage system T protein (aminomethyltransferase): gcvT (IRT44_13555); glycine cleavage system H protein: gcvH (IRT44_02390).
* Demethylmenaquinol <=> Menaquinol. Demethylmenaquinol + S-Adenosyl-L-methionine <=> Menaquinol + S-Adenosyl-L-homocysteine (R09736, EC 2.1.1.163). Catalysed by demethylmenaquinone methyltransferase / 2-methoxy-6-polyprenyl-1,4-benzoquinol methylase: IRT44_14375.
* 4-Hydroxybenzoate + all-trans-Polyprenyl diphosphate <=> 4-Hydroxy-3-polyprenylbenzoate. all-trans-Polyprenyl diphosphate + 4-Hydroxybenzoate <=> 4-Hydroxy-3-polyprenylbenzoate + Diphosphate (R05000, EC 2.5.1.39). Catalysed by 4-hydroxybenzoate polyprenyltransferase: IRT44_14380.
* 4-Hydroxy-3-polyprenylbenzoate <=> 2-Polyprenylphenol. 2-Polyprenylphenol + CO2 <=> 4-Hydroxy-3-polyprenylbenzoate (R04985, EC 4.1.1.98). Catalysed by flavin prenyltransferase: IRT44_14385.
* 2-Methoxy-6-all-trans-polyprenyl-1,4-benzoquinol <=> 5-Methoxy-2-methyl-3-(all-trans-polyprenyl)benzene-1,4-diol. S-Adenosyl-L-methionine + 2-Methoxy-6-all-trans-polyprenyl-1,4-benzoquinol <=> S-Adenosyl-L-homocysteine + 5-Methoxy-2-methyl-3-(all-trans-polyprenyl)benzene-1,4-diol (R09737, EC 2.1.1.201). Catalysed by demethylmenaquinone methyltransferase / 2-methoxy-6-polyprenyl-1,4-benzoquinol methylase: IRT44_14375.
* D-Fructose 6-phosphate <=> D-Mannose 6-phosphate. D-Mannose 6-phosphate <=> D-Fructose 6-phosphate (R00772, EC 5.3.1.8). Catalysed by mannose-6-phosphate isomerase: manA (IRT44_09415); mannose-1-phosphate guanylyltransferase / mannose-6-phosphate isomerase: IRT44_11195.
* D-Mannose 6-phosphate <=> D-Mannose 1-phosphate (R01818, EC 5.4.2.8). Catalysed by phosphomannomutase / phosphoglucomutase: IRT44_09410; mannose-1-phosphate guanylyltransferase / phosphomannomutase: IRT44_18240.
* D-Mannose 1-phosphate <=> GDP-mannose. GTP + D-Mannose 1-phosphate <=> Diphosphate + GDP-mannose (R00885, EC 2.7.7.13). Catalysed by mannose-1-phosphate guanylyltransferase / mannose-6-phosphate isomerase: IRT44_11195; mannose-1-phosphate guanylyltransferase / phosphomannomutase: IRT44_18240.
* Indoleglycerol phosphate <=> Indole. Indoleglycerol phosphate <=> Indole + D-Glyceraldehyde 3-phosphate (R02340, EC 4.2.1.20). Catalysed by tryptophan synthase alpha chain: IRT44_14455; tryptophan synthase beta chain: trpB.
* L-Methionine <=> S-Adenosyl-L-methionine. Orthophosphate + Diphosphate + S-Adenosyl-L-methionine <=> ATP + L-Methionine + H2O (R00177, EC 2.5.1.6). Catalysed by S-adenosylmethionine synthetase: IRT44_03765.
* D-Glucose 1-phosphate <=> dTDP-glucose. dTTP + D-Glucose 1-phosphate <=> Diphosphate + dTDP-glucose (R02328, EC 2.7.7.24). Catalysed by glucose-1-phosphate thymidylyltransferase: IRT44_14675.
* Fe-coproporphyrin III <=> Heme. Fe-coproporphyrin III + 2 S-Adenosyl-L-methionine <=> Heme + 2 CO2 + 2 5'-Deoxyadenosine + 2 L-Methionine (R12002, EC 1.3.98.6). Catalysed by AdoMet-dependent heme synthase: IRT44_09325.
* Fe-coproporphyrin III <=> Heme. Fe-coproporphyrin III + 2 Hydrogen peroxide <=> Heme + 2 CO2 + 4 H2O (R11522, EC 1.3.98.5). Catalysed by hydrogen peroxide-dependent heme synthase: IRT44_01670.
* L-Arogenate <=> L-Phenylalanine. L-Arogenate <=> L-Phenylalanine + H2O + CO2 (R00691, EC 4.2.1.51). Catalysed by prephenate dehydratase: pheA.
* trans,trans-Farnesyl diphosphate <=> di-trans,poly-cis-Undecaprenyl diphosphate. trans,trans-Farnesyl diphosphate + 8 Isopentenyl diphosphate <=> di-trans,poly-cis-Undecaprenyl diphosphate + 8 Diphosphate (R06447, EC 2.5.1.31). Catalysed by undecaprenyl diphosphate synthase: IRT44_16295.
* trans,trans-Farnesyl diphosphate <=> all-trans-Heptaprenyl diphosphate. trans,trans-Farnesyl diphosphate + 4 Isopentenyl diphosphate <=> all-trans-Heptaprenyl diphosphate + 4 Diphosphate (R09247, EC 2.5.1.30). Catalysed by heptaprenyl diphosphate synthase component 1: IRT44_14370; heptaprenyl diphosphate synthase component 2: IRT44_14395.
* Acyl-carrier protein + Malonyl-CoA <=> Malonyl-[acyl-carrier protein]. Malonyl-CoA + Acyl-carrier protein <=> CoA + Malonyl-[acyl-carrier protein] (R01626, EC 2.3.1.39). Catalysed by [acyl-carrier-protein] S-malonyltransferase: fabD (IRT44_17480).
* Acetyl-CoA <=> Malonyl-CoA. ATP + Acetyl-CoA + HCO3- <=> ADP + Orthophosphate + Malonyl-CoA (R00742, EC 6.4.1.2). Catalysed by acetyl-CoA carboxylase, biotin carboxylase subunit: accC (IRT44_13725), IRT44_18565; acetyl-CoA carboxylase carboxyl transferase subunit alpha: accA (IRT44_10350); acetyl-CoA carboxylase carboxyl transferase subunit beta: IRT44_10345; acetyl-CoA carboxylase biotin carboxyl carrier protein: accB (IRT44_13720), IRT44_18560.
* Acetate <=> Acetyl-CoA. ATP + Acetate + CoA <=> AMP + Diphosphate + Acetyl-CoA (R00235, EC 6.2.1.1). Catalysed by acetyl-CoA synthetase: acsA (IRT44_12845).
* Propanoyl-CoA + Acetyl-CoA <=> 2-Methylacetoacetyl-CoA. Propanoyl-CoA + Acetyl-CoA <=> CoA + 2-Methylacetoacetyl-CoA (R00927, EC 2.3.1.16). Catalysed by acetyl-CoA acyltransferase: IRT44_02505.
* Acetaldehyde <=> Acetate. Acetaldehyde + NADP+ + H2O <=> Acetate + NADPH + H+ (R00711, EC 1.2.1.-). Catalysed by aldehyde dehydrogenase: IRT44_01780, IRT44_15350.
